Path2Models BMID000000140603: Arachidonic acid metabolism
Organism: Synechococcus sp. (strain WH7803)
3 reactions and 2 genes.
The model assigns no subsystems; reactions are grouped by the KEGG pathway of their KEGG reaction, so a group may be only a fragment of its pathway. Arrows are two-way because the pipeline did not curate directions.

1. Glutathione: 15-HPETE oxidoreductase (MNXR17089_i), EC 1.11.1.9
   15(S)-HPETE(1-) + 2 glutathione <=> glutathione disulfide(2-) + H2O + 15(S)-HETE(1-)  (intracellular)
   Genes: SynWH7803_0151
   KEGG R07035

2. Glutathione: 5-HPETE oxidoreductase (MNXR60350_i), EC 1.11.1.9
   2 glutathione + 5(S)-HPTE <=> glutathione disulfide(2-) + H2O + 5-hydroxy-6E,8Z,11Z,14Z-icosatetraenoate  (intracellular)
   Genes: SynWH7803_0151
   KEGG R07034

3. (5-Glutamyl)-peptide:amino-acid 5-glutamyltransferase (MNXR59551_i), EC 2.3.2.2
   H(+) + an L-amino acid + leukotriene C4 <=> 5-L-glutamyl amino acid + leukotriene D4  (intracellular)
   Genes: SynWH7803_0866
   KEGG R03867

Genes: SynWH7803_0151, SynWH7803_0866